tarmod (hongzhonglu/AlphaGEM): Transport [c, e] (part 1 of 2)
Organism: Saccharomyces cerevisiae S288C
244 reactions and 127 genes.

- ATP [cytosol] + H2O [cytosol] → ADP [cytosol] + H+ [extracellular space] + phosphate [cytosol]. ATPase, cytosolic (EC 3.6.1.5, 3.6.3.6), encoded by unknown gene. PMID 10409709.
- (R)-mevalonate [extracellular space] ⇌ (R)-mevalonate [cytosol]. (R)-mevalonate transport, encoded by unknown gene. PMID 15215118.
- (R,R)-2,3-butanediol [cytosol] ⇌ (R,R)-2,3-butanediol [extracellular space]. (R,R)-butanediol transport, no gene assigned. PMID 10938079.
- 2-methylbutyl acetate [cytosol] → 2-methylbutyl acetate [extracellular space]. 2-methylbutyl transport, no gene assigned. PMID 10653746.
- gamma-aminobutyrate [extracellular space] + H+ [extracellular space] → gamma-aminobutyrate [cytosol] + H+ [cytosol]. 4-aminobutyrate transport, encoded by A0A1D8PDL9 or A0A1D8PGP7 or A0A1D8PGQ6 or A0A1D8PDP0 or Q59RL1 or A0A1D8PDH1 or A0A1D8PU37 or A0A1D8PU37 or A0A1D8PU34 or A0A1D8PU34 or A0A1D8PQM7 or Q59RL1 or A0A1D8PU37.
- 5-aminolevulinate [extracellular space] + H+ [extracellular space] → 5-aminolevulinate [cytosol] + H+ [cytosol]. 5-aminolevulinate transport, encoded by A0A1D8PDL9 or A0A1D8PGP7 or A0A1D8PGQ6 or A0A1D8PDP0 or Q59RL1 or A0A1D8PDH1 or A0A1D8PU37 or A0A1D8PU34 or Q59RL1 or A0A1D8PU37.
- 5-formyltetrahydrofolic acid [extracellular space] ⇌ 5-formyltetrahydrofolic acid [cytosol]. 5-formyltetrahydrofolic acid transport, no gene assigned. PMID 8573145.
- 8-amino-7-oxononanoate [extracellular space] + H+ [extracellular space] ⇌ 8-amino-7-oxononanoate [cytosol] + H+ [cytosol]. 8-Amino-7-oxononanoate transport, encoded by A0A1D8PDP0 or Q5AEJ0. PMID 10333520.
- acetate [cytosol] ⇌ acetate [extracellular space]. acetate transport, encoded by A0A1D8PJ42 or A0A1D8PKD7 or A0A1D8PGM7 or Q5A4K0 or A0A1D8PPM3 or A0A1D8PHP8 or A0A1D8PJ42 or A0A1D8PKA0 or A0A1D8PJ22. PMID 14968426.
- ethyl acetate [cytosol] → ethyl acetate [extracellular space]. acetic ester transport, no gene assigned. PMID 10653746.
- adenine [extracellular space] + H+ [extracellular space] → adenine [cytosol] + H+ [cytosol]. adenine transport, encoded by A0A1D8PJQ2 or A0A1D8PDP0 or Q59RL1 or A0A1D8PIH2 or A0A1D8PU34 or A0A1D8PQM7 or A0A1D8PU37 or A0A1D8PU34 or Q59RL1 or A0A1D8PU37.
- adenosine [extracellular space] + H+ [extracellular space] → adenosine [cytosol] + H+ [cytosol]. adenosine transport, encoded by Q5A9E8 or A0A1D8PCW2 or Q59RG0 or A0A1D8PQL0 or Q59WF2 or Q5A7S4 or A0A1D8PU21 or A0A1D8PL42 or A0A1D8PQL0 or A0A1D8PCL5 or A0A1D8PGN2 or Q5AP58 or A0A1D8PSH1 or Q5AP58 or Q5A6K2 or A0A1D8PU21 or Q5AGW0 or A0A1D8PGN2 or A0A1D8PUA5 or A0A1D8PGN2 or A0A1D8PUA5. PMID 10827169.
- allantoate [extracellular space] → allantoate [cytosol]. allantoate uniport, encoded by Q59SR3 or Q5AEF9 or Q5AKV4 or Q5ANP1 or A0A1D8PGN2 or Q5A9E8 or A0A1D8PCW2 or A0A1D8PQL0 or Q59WF2 or A0A1D8PU21 or A0A1D8PN89 or A0A1D8PQL0 or A0A1D8PCL5 or Q5A7S4 or Q5AP58 or A0A1D8PSH1 or Q5AP58 or Q5A6K2 or A0A1D8PU21 or Q5AGW0 or A0A1D8PGN2 or Q59RG0 or A0A1D8PUA5 or Q59RG0 or A0A1D8PUA5.
- allantoin [extracellular space] → allantoin [cytosol]. allantoin uniport, encoded by Q59RL1 or A0A1D8PU34 or Q59RL1 or A0A1D8PJM4 or Q59RL1 or A0A1D8PU37.
- ammonium [extracellular space] ⇌ ammonium [cytosol]. ammonia transport, encoded by A0A1D8PJF2 or Q59WC3 or Q59UP8 or A0A1D8PJ42 or A0A1D8PKA0 or A0A1D8PKD7 or A0A1D8PGM7 or Q5A4K0 or A0A1D8PPM3 or A0A1D8PJ22. PMID 12966084.
- biotin [extracellular space] + H+ [extracellular space] → biotin [cytosol] + H+ [cytosol]. biotin uptake, encoded by A0A1D8PQG0.
- cytidine [extracellular space] + H+ [extracellular space] → cytidine [cytosol] + H+ [cytosol]. cytidine transport, encoded by Q5A9E8 or A0A1D8PCW2 or Q59RG0 or A0A1D8PQL0 or Q59WF2 or Q5A7S4 or A0A1D8PU21 or A0A1D8PL42 or A0A1D8PQL0 or A0A1D8PCL5 or A0A1D8PGN2 or Q5AP58 or A0A1D8PSH1 or Q5AP58 or Q5A6K2 or A0A1D8PU21 or Q5AGW0 or A0A1D8PGN2 or A0A1D8PUA5 or A0A1D8PGN2 or A0A1D8PUA5. PMID 10827170.
- cytosine [extracellular space] + H+ [extracellular space] → cytosine [cytosol] + H+ [cytosol]. cytosine transport, encoded by A0A1D8PJQ2 or A0A1D8PDP0 or Q59RL1 or A0A1D8PIH2 or Q59LX0 or A0A1D8PTX5 or A0A1D8PU34 or A0A1D8PQM7 or A0A1D8PU37 or A0A1D8PU34 or Q59RL1 or A0A1D8PU37.
- D-fructose [extracellular space] + H+ [extracellular space] → D-fructose [cytosol] + H+ [cytosol]. D-fructose transport, encoded by A0A1D8PG82 or A0A1D8PL74 or A0A1D8PTF7 or A0A1D8PTJ9 or Q5AD47 or Q5A9E8 or A0A1D8PQL0 or A0A1D8PU21 or A0A1D8PCL5 or Q5A7L9 or Q5AGW0 or Q5A7S4 or Q59WF2 or A0A1D8PGN2 or A0A1D8PCW2 or A0A1D8PG81 or Q5AP58 or A0A1D8PSH1 or Q5AP58 or A0A1D8PSH1 or Q5AP58 or Q5A6K2 or A0A1D8PGN2 or Q59RG0 or A0A1D8PUA5.
- D-galactose [extracellular space] + H+ [extracellular space] → D-galactose [cytosol] + H+ [cytosol]. D-galactose transport, encoded by A0A1D8PG82 or A0A1D8PL74 or A0A1D8PTF7 or A0A1D8PTJ9 or Q5AD47 or Q5A9E8 or A0A1D8PQL0 or A0A1D8PU21 or A0A1D8PCL5 or Q5A7L9 or Q5AGW0 or Q5A7S4 or Q59WF2 or A0A1D8PGN2 or A0A1D8PCW2 or A0A1D8PG81 or Q5AP58 or A0A1D8PSH1 or Q5AP58 or A0A1D8PSH1 or Q5AP58 or Q5A6K2 or A0A1D8PGN2 or Q59RG0 or A0A1D8PUA5.
- (R)-lactate [extracellular space] + H+ [extracellular space] ⇌ (R)-lactate [cytosol] + H+ [cytosol]. D-lactate transport, encoded by A0A1D8PLY7 or Q5A7L9 or A0A1D8PKH9 or A0A1D8PGN2 or Q5A9E8 or A0A1D8PCW2 or A0A1D8PQL0 or Q59WF2 or Q5A7S4 or A0A1D8PU21 or A0A1D8PCL5 or Q5AGW0 or Q5AP58 or A0A1D8PSH1 or Q5AP58 or Q5A6K2 or A0A1D8PGN2 or Q59RG0 or A0A1D8PUA5.
- D-mannose [extracellular space] + H+ [extracellular space] → D-mannose [cytosol] + H+ [cytosol]. D-mannose transport, encoded by A0A1D8PG82 or A0A1D8PL74 or A0A1D8PTF7 or A0A1D8PTJ9 or Q5AD47 or Q5A9E8 or A0A1D8PQL0 or A0A1D8PU21 or A0A1D8PCL5 or Q5A7L9 or Q5AGW0 or Q5A7S4 or Q59WF2 or A0A1D8PGN2 or A0A1D8PCW2 or A0A1D8PG81 or Q5AP58 or A0A1D8PSH1 or Q5AP58 or A0A1D8PSH1 or Q5AP58 or Q5A6K2 or A0A1D8PGN2 or Q59RG0 or A0A1D8PUA5.
- ethanolamine [extracellular space] ⇌ ethanolamine [cytosol]. ethanolamine transport, encoded by A0A1D8PGA9 or A0A1D8PS37 or Q5ACZ5 or Q59RL1 or A0A1D8PCS6 or A0A1D8PU37 or A0A1D8PU34 or Q59RL1 or A0A1D8PU37. PMID 15201274.
- folate [extracellular space] ⇌ folate [cytosol]. folic acid transport, no gene assigned. PMID 15215118.
- D-glucose [extracellular space] → D-glucose [cytosol]. glucose transport, encoded by Q5A8J5 or A0A1D8PG82 or A0A1D8PL74 or A0A1D8PTF7 or A0A1D8PTJ9 or Q5AD47 or Q5A9E8 or A0A1D8PQL0 or A0A1D8PU21 or A0A1D8PCL5 or Q5A7L9 or Q5AGW0 or Q5A7S4 or Q59WF2 or A0A1D8PGN2 or A0A1D8PCW2 or A0A1D8PG81 or Q5A7L9 or Q59RG0 or Q5AK39 or Q5AP58 or A0A1D8PSH1 or Q5AP58 or Q5A6K2 or A0A1D8PGN2 or A0A1D8PUA5. PMID 10618490.
- glutathione [extracellular space] → glutathione [cytosol]. glutathione transport, encoded by A0A1D8PS46 or A0A1D8PL16. PMID 10788431.
- 1-(sn-glycero-3-phospho)-1D-myo-inositol [extracellular space] ⇌ 1-(sn-glycero-3-phospho)-1D-myo-inositol [cytosol]. glycero-3-phospho-1-inositol transport, encoded by A0A1D8PN14 or Q59Q30 or Q5A1L6 or A0A1D8PCL5 or A0A1D8PGN2 or Q5A9E8 or A0A1D8PN12 or Q5AP58 or A0A1D8PCW2 or A0A1D8PQL0 or Q59WF2 or A0A1D8PSH1 or Q5AP58 or Q5A6K2. PMID 15145930.
- sn-glycero-3-phosphocholine [extracellular space] ⇌ sn-glycero-3-phosphocholine [cytosol]. glycero-3-phosphocholine transport, encoded by A0A1D8PN14 or Q59Q30 or Q5A1L6 or A0A1D8PCL5 or A0A1D8PGN2 or Q5A9E8 or A0A1D8PN12 or Q5AP58 or A0A1D8PCW2 or A0A1D8PQL0 or Q59WF2 or A0A1D8PSH1 or Q5AP58 or Q5A6K2. PMID 15145930.
- glycerol [extracellular space] + H+ [extracellular space] → glycerol [cytosol] + H+ [cytosol]. glycerol transport, encoded by Q5A8J5 or Q5AKZ2. PMID 15703210, 21623372.
- H+ [extracellular space] + L-glycine [extracellular space] ⇌ H+ [cytosol] + L-glycine [cytosol]. glycine transport, encoded by Q59RL1 or A0A1D8PU34 or A0A1D8PDP0 or A0A1D8PQM7 or A0A1D8PU37 or A0A1D8PCR4 or A0A1D8PMB1 or A0A1D8PN88 or A0A1D8PNP3 or Q59WB3 or Q5AG77 or A0A1D8PJU0 or Q59WG4 or Q5AL37 or A0A1D8PK89 or Q59RL1 or A0A1D8PU37. PMID 9573211.
- guanine [extracellular space] + H+ [extracellular space] ⇌ guanine [cytosol] + H+ [cytosol]. guanine transport, encoded by A0A1D8PJQ2 or A0A1D8PDP0 or Q59RL1 or A0A1D8PIH2 or A0A1D8PU34 or A0A1D8PQM7 or A0A1D8PU37 or A0A1D8PU34 or Q59RL1 or A0A1D8PU37.
- H+ [extracellular space] + myo-inositol [extracellular space] → H+ [cytosol] + myo-inositol [cytosol]. inositol transport, encoded by A0A1D8PCL5 or Q5A9E8 or A0A1D8PCW2 or Q59RG0 or Q59WF2 or A0A1D8PH98 or Q5AP58 or A0A1D8PGN2 or A0A1D8PQL0 or A0A1D8PSH1 or Q5AP58 or Q5A6K2.
- iron(2+) [extracellular space] → iron(2+) [cytosol]. iron (II) transport, encoded by unknown gene. PMID 9115232.
- isoamyl acetate [cytosol] → isoamyl acetate [extracellular space]. isoamyl acetate transport, no gene assigned. PMID 10653746.
- isobutyl acetate [cytosol] → isobutyl acetate [extracellular space]. isobutyl acetate transport, no gene assigned. PMID 10653746.
- H+ [extracellular space] + L-alanine [extracellular space] ⇌ H+ [cytosol] + L-alanine [cytosol]. L-alanine transport, encoded by Q59RL1 or A0A1D8PU34 or A0A1D8PDP0 or A0A1D8PQM7 or A0A1D8PU37 or A0A1D8PCR4 or A0A1D8PMB1 or A0A1D8PN88 or A0A1D8PNP3 or Q59WB3 or Q5AG77 or A0A1D8PJU0 or Q59WG4 or Q5AL37 or A0A1D8PK89 or Q59RL1 or A0A1D8PU37. PMID 7495881, 9489675.
- H+ [extracellular space] + L-arginine [extracellular space] ⇌ H+ [cytosol] + L-arginine [cytosol]. L-arganine transport, encoded by A0A1D8PMB1 or A0A1D8PN88 or A0A1D8PNP3 or Q59WB3 or Q5AG77 or A0A1D8PJU0 or Q59WG4 or Q5AL37 or A0A1D8PDP0 or Q59RL1 or A0A1D8PK89 or A0A1D8PPI5 or Q59WU0 or Q59QM3 or Q59RL1 or A0A1D8PU34 or A0A1D8PU34 or A0A1D8PPG4 or Q59RL1 or A0A1D8PU37.
- H+ [extracellular space] + L-asparagine [extracellular space] ⇌ H+ [cytosol] + L-asparagine [cytosol]. L-asparagine transport, encoded by Q59RL1 or A0A1D8PCR4 or A0A1D8PU37 or A0A1D8PU34 or A0A1D8PMB1 or A0A1D8PN88 or A0A1D8PNP3 or Q59WB3 or Q5AG77 or A0A1D8PJU0 or Q59WG4 or Q5AL37 or A0A1D8PDP0 or A0A1D8PK89 or A0A1D8PU34 or A0A1D8PQM7 or Q59RL1 or A0A1D8PU37. PMID 8660458.
- H+ [extracellular space] + L-aspartate [extracellular space] ⇌ H+ [cytosol] + L-aspartate [cytosol]. L-aspartate transport, encoded by Q59RL1 or A0A1D8PCR4 or A0A1D8PMB1 or A0A1D8PN88 or A0A1D8PNP3 or Q59WB3 or Q5AG77 or A0A1D8PJU0 or Q59WG4 or Q5AL37 or A0A1D8PU34 or A0A1D8PDP0 or A0A1D8PK89 or A0A1D8PQM7 or Q5A695 or Q59RL1 or A0A1D8PU37.
- (R)-carnitine [extracellular space] ⇌ (R)-carnitine [cytosol]. L-carnitine transport, encoded by Q5AMG7 or A0A1D8PDP0 or Q59RL1 or Q5AIA8 or Q59RL1 or A0A1D8PU34 or Q59RL1 or A0A1D8PU37.
- H+ [extracellular space] + L-cysteine [extracellular space] ⇌ H+ [cytosol] + L-cysteine [cytosol]. L-cystine transport, encoded by A0A1D8PDP0 or Q59RL1 or A0A1D8PU37 or A0A1D8PMB1 or A0A1D8PN88 or A0A1D8PNP3 or Q59WB3 or Q5AG77 or A0A1D8PJU0 or Q59WG4 or Q5AL37 or A0A1D8PK89 or A0A1D8PU34 or A0A1D8PQM7 or Q59RL1 or A0A1D8PU37. PMID 9573211.
- H+ [extracellular space] + L-glutamate [extracellular space] ⇌ H+ [cytosol] + L-glutamate [cytosol]. L-glutamate transport, encoded by Q59RL1 or A0A1D8PCR4 or A0A1D8PU37 or A0A1D8PU34 or A0A1D8PMB1 or A0A1D8PN88 or A0A1D8PNP3 or Q59WB3 or Q5AG77 or A0A1D8PJU0 or Q59WG4 or Q5AL37 or A0A1D8PDP0 or A0A1D8PK89 or A0A1D8PQM7 or Q5A695 or Q59RL1 or A0A1D8PU37.
- H+ [extracellular space] + L-glutamine [extracellular space] ⇌ H+ [cytosol] + L-glutamine [cytosol]. L-glutamine transport, encoded by Q59RL1 or A0A1D8PCR4 or A0A1D8PU37 or A0A1D8PU34 or A0A1D8PMB1 or A0A1D8PN88 or A0A1D8PNP3 or Q59WB3 or Q5AG77 or A0A1D8PJU0 or Q59WG4 or Q5AL37 or A0A1D8PDP0 or A0A1D8PK89 or A0A1D8PU34 or A0A1D8PQM7 or Q59RL1 or A0A1D8PU37.
- H+ [extracellular space] + L-histidine [extracellular space] ⇌ H+ [cytosol] + L-histidine [cytosol]. L-histidine transport, encoded by A0A1D8PMB1 or A0A1D8PN88 or A0A1D8PNP3 or Q59WB3 or Q5AG77 or A0A1D8PJU0 or Q59WG4 or Q5AL37 or A0A1D8PDP0 or Q59RL1 or A0A1D8PK89 or Q59RL1 or A0A1D8PU34 or Q59RL1 or A0A1D8PU37.
- H+ [extracellular space] + L-isoleucine [extracellular space] ⇌ H+ [cytosol] + L-isoleucine [cytosol]. L-isoleucine transport, encoded by Q59RL1 or A0A1D8PU34 or A0A1D8PMB1 or A0A1D8PN88 or A0A1D8PNP3 or Q59WB3 or Q5AG77 or A0A1D8PJU0 or Q59WG4 or Q5AL37 or A0A1D8PDP0 or A0A1D8PK89 or A0A1D8PU34 or A0A1D8PQM7 or Q59RL1 or A0A1D8PU37.
- (S)-lactate [extracellular space] + H+ [extracellular space] → (S)-lactate [cytosol] + H+ [cytosol]. L-lactate transport, encoded by A0A1D8PLY7 or Q5A7L9 or A0A1D8PKH9 or A0A1D8PGN2 or Q5A9E8 or A0A1D8PCW2 or A0A1D8PQL0 or Q59WF2 or Q5A7S4 or A0A1D8PU21 or A0A1D8PCL5 or Q5AGW0 or Q5AP58 or A0A1D8PSH1 or Q5AP58 or Q5A6K2 or A0A1D8PGN2 or Q59RG0 or A0A1D8PUA5. PMID 10198029.
- H+ [extracellular space] + L-leucine [extracellular space] ⇌ H+ [cytosol] + L-leucine [cytosol]. L-leucine transport, encoded by Q59RL1 or A0A1D8PMB1 or A0A1D8PN88 or A0A1D8PNP3 or Q59WB3 or Q5AG77 or A0A1D8PJU0 or Q59WG4 or Q5AL37 or A0A1D8PDP0 or A0A1D8PK89 or A0A1D8PU34 or A0A1D8PQM7 or Q59RL1 or A0A1D8PU37.
- H+ [extracellular space] + L-lysine [extracellular space] ⇌ H+ [cytosol] + L-lysine [cytosol]. L-lysine transport, encoded by A0A1D8PMB1 or A0A1D8PN88 or A0A1D8PNP3 or Q59WB3 or Q5AG77 or A0A1D8PJU0 or Q59WG4 or Q5AL37 or A0A1D8PDP0 or Q59RL1 or A0A1D8PK89 or Q59RL1 or A0A1D8PU34 or A0A1D8PPI5 or Q59WU0 or Q59QM3 or A0A1D8PPG4 or Q59RL1 or A0A1D8PU37.
- H+ [extracellular space] + L-methionine [extracellular space] ⇌ H+ [cytosol] + L-methionine [cytosol]. L-methionine transport, encoded by Q59RL1 or A0A1D8PU34 or A0A1D8PMB1 or A0A1D8PN88 or A0A1D8PNP3 or Q59WB3 or Q5AG77 or A0A1D8PJU0 or Q59WG4 or Q5AL37 or A0A1D8PDP0 or A0A1D8PK89 or A0A1D8PU34 or A0A1D8PQM7 or A0A1D8PU34 or Q5A3J0 or A0A1D8PQM7 or A0A1D8PJQ5 or Q59RL1 or A0A1D8PU37.
- H+ [extracellular space] + L-phenylalanine [extracellular space] ⇌ H+ [cytosol] + L-phenylalanine [cytosol]. L-phenylalanine transport, encoded by A0A1D8PDP0 or Q59RL1 or A0A1D8PU37 or A0A1D8PU34 or A0A1D8PMB1 or A0A1D8PN88 or A0A1D8PNP3 or Q59WB3 or Q5AG77 or A0A1D8PJU0 or Q59WG4 or Q5AL37 or A0A1D8PK89 or A0A1D8PU34 or A0A1D8PQM7 or Q59RL1 or A0A1D8PU37.
- H+ [extracellular space] + L-proline [extracellular space] ⇌ H+ [cytosol] + L-proline [cytosol]. L-proline transport, encoded by Q59RL1 or A0A1D8PU34 or A0A1D8PDP0 or A0A1D8PQM7 or A0A1D8PMB1 or A0A1D8PN88 or A0A1D8PNP3 or Q59WB3 or Q5AG77 or A0A1D8PJU0 or Q59WG4 or Q5AL37 or A0A1D8PK89 or Q59RL1 or A0A1D8PU37.
- H+ [extracellular space] + L-serine [extracellular space] ⇌ H+ [cytosol] + L-serine [cytosol]. L-serine transport, encoded by A0A1D8PFF6 or Q59RL1 or A0A1D8PCR4 or A0A1D8PU37 or A0A1D8PU34 or A0A1D8PMB1 or A0A1D8PN88 or A0A1D8PNP3 or Q59WB3 or Q5AG77 or A0A1D8PJU0 or Q59WG4 or Q5AL37 or A0A1D8PDP0 or A0A1D8PK89 or A0A1D8PU34 or A0A1D8PQM7 or A0A1D8PQM7 or Q5A695 or Q59RL1 or A0A1D8PU37.
- H+ [extracellular space] + L-threonine [extracellular space] ⇌ H+ [cytosol] + L-threonine [cytosol]. L-threonine transport, encoded by Q59RL1 or A0A1D8PU34 or A0A1D8PMB1 or A0A1D8PN88 or A0A1D8PNP3 or Q59WB3 or Q5AG77 or A0A1D8PJU0 or Q59WG4 or Q5AL37 or A0A1D8PDP0 or A0A1D8PK89 or A0A1D8PU34 or A0A1D8PQM7 or Q59RL1 or A0A1D8PU37. PMID 9489675.
- H+ [extracellular space] + L-tryptophan [extracellular space] ⇌ H+ [cytosol] + L-tryptophan [cytosol]. L-tryptophan transport, encoded by A0A1D8PDP0 or Q59RL1 or A0A1D8PU37 or A0A1D8PMB1 or A0A1D8PN88 or A0A1D8PNP3 or Q59WB3 or Q5AG77 or A0A1D8PJU0 or Q59WG4 or Q5AL37 or A0A1D8PK89 or A0A1D8PU34 or A0A1D8PQM7 or Q59RL1 or A0A1D8PU37. PMID 9573211.
- H+ [extracellular space] + L-tyrosine [extracellular space] ⇌ H+ [cytosol] + L-tyrosine [cytosol]. L-tyrosine transport, encoded by A0A1D8PDP0 or Q59RL1 or A0A1D8PU37 or A0A1D8PMB1 or A0A1D8PN88 or A0A1D8PNP3 or Q59WB3 or Q5AG77 or A0A1D8PJU0 or Q59WG4 or Q5AL37 or A0A1D8PK89 or A0A1D8PU34 or A0A1D8PQM7 or Q59RL1 or A0A1D8PU37.
- H+ [extracellular space] + L-valine [extracellular space] ⇌ H+ [cytosol] + L-valine [cytosol]. L-valine transport, encoded by Q59RL1 or A0A1D8PU34 or A0A1D8PMB1 or A0A1D8PN88 or A0A1D8PNP3 or Q59WB3 or Q5AG77 or A0A1D8PJU0 or Q59WG4 or Q5AL37 or A0A1D8PDP0 or A0A1D8PK89 or A0A1D8PU34 or A0A1D8PQM7 or Q59RL1 or A0A1D8PU37.
- H+ [extracellular space] + maltose [extracellular space] → H+ [cytosol] + maltose [cytosol]. maltose transport, encoded by Q5A7L9 or Q5A7S4 or Q59RG0 or A0A1D8PGN2 or Q5AK39. PMID 7483839.
- N,N'-diformyldityrosine [cytosol] → N,N'-diformyldityrosine [extracellular space]. N,N'-diformyldityrosine transport, encoded by A0A1D8PSH1 or A0A1D8PQG0 or Q59RG0 or A0A1D8PU21 or A0A1D8PST5 or A0A1D8PGN2 or A0A1D8PCW2 or A0A1D8PQL0 or Q5A7S4 or A0A1D8PUA5. PMID 12455697.
- nicotinate [extracellular space] ⇌ nicotinate [cytosol]. nicotinate transport, encoded by A0A1D8PSE5 or Q5A896 or A0A1D8PSH1 or Q5A7L9 or Q59RG0 or Q59WF2 or Q5A7S4 or A0A1D8PNL8 or A0A1D8PU21 or Q5AGW0 or A0A1D8PGN2 or A0A1D8PCW2 or A0A1D8PQL0 or A0A1D8PUA5. PMID 10869563.
- H+ [extracellular space] + ornithine [extracellular space] ⇌ H+ [cytosol] + ornithine [cytosol]. orntithine transport, encoded by A0A1D8PMB1 or A0A1D8PN88 or A0A1D8PNP3 or Q59WB3 or Q5AG77 or A0A1D8PJU0 or Q59WG4 or Q5AL37 or A0A1D8PDP0 or Q59RL1 or A0A1D8PK89 or Q59RL1 or A0A1D8PU34 or Q59RL1 or A0A1D8PU37.
- (R)-pantothenate [extracellular space] + H+ [extracellular space] ⇌ (R)-pantothenate [cytosol] + H+ [cytosol]. pantothenate transport, encoded by A0A1D8PSH1 or Q5A6K2 or A0A1D8PPX9.
- phenethyl acetate [cytosol] → phenethyl acetate [extracellular space]. phenethyl acetate transport, no gene assigned. PMID 10653746.
- H+ [extracellular space] + phosphate [extracellular space] ⇌ H+ [cytosol] + phosphate [cytosol]. phosphate transport, encoded by Q5AMP8 or A0A1D8PDP9 or Q59VZ6 or A0A1D8PU21 or Q5AGW0.
- H+ [extracellular space] + potassium [extracellular space] ⇌ H+ [cytosol] + potassium [cytosol]. potassium transport, encoded by unknown gene. PMID 3043197.
- H+ [cytosol] + putrescine [extracellular space] ⇌ H+ [extracellular space] + putrescine [cytosol]. putrescine transport, encoded by A0A1D8PSL9 or A0A1D8PJQ4 or A0A1D8PRK9 or A0A1D8PSH1 or A0A1D8PQG0 or Q5AGW0 or Q59RG0 or G1UB37 or A0A1D8PGN2 or A0A1D8PCW2 or A0A1D8PQL0 or Q5A7S4 or A0A1D8PUA5. PMID 9920864.
- H+ [extracellular space] + pyridoxine [extracellular space] ⇌ H+ [cytosol] + pyridoxine [cytosol]. pyridoxine symport, encoded by Q59LX0 or A0A1D8PDP0 or A0A1D8PTX5 or Q59RL1 or A0A1D8PU37 or A0A1D8PU34 or A0A1D8PU34 or A0A1D8PQM7 or Q59RL1 or A0A1D8PU37. PMID 12649274.
- H+ [extracellular space] + pyruvate [extracellular space] ⇌ H+ [cytosol] + pyruvate [cytosol]. pyruvate transport, encoded by A0A1D8PLY7 or Q5A7L9 or A0A1D8PKH9 or A0A1D8PGN2 or Q5A9E8 or A0A1D8PCW2 or A0A1D8PQL0 or Q59WF2 or Q5A7S4 or A0A1D8PU21 or A0A1D8PCL5 or Q5AGW0 or Q5AP58 or A0A1D8PSH1 or Q5AP58 or Q5A6K2 or A0A1D8PGN2 or Q59RG0 or A0A1D8PUA5.
- H+ [extracellular space] + S-adenosyl-L-methionine [extracellular space] → H+ [cytosol] + S-adenosyl-L-methionine [cytosol]. S-adenosyl-L-methionine transport, encoded by A0A1D8PU34 or A0A1D8PDP0 or Q59RL1 or A0A1D8PQM7 or Q59RL1 or A0A1D8PU37.
- H+ [extracellular space] + S-methyl-L-methionine [extracellular space] → H+ [cytosol] + S-methyl-L-methionine [cytosol]. S-methylmethionine permease, encoded by A0A1D8PU34 or A0A1D8PDP0 or Q59RL1 or A0A1D8PQM7 or Q59RL1 or A0A1D8PU37.
- H+ [extracellular space] + sodium [cytosol] ⇌ H+ [cytosol] + sodium [extracellular space]. sodium proton antiporter, encoded by Q59NG8 or A0A1D8PKY1.
- H+ [cytosol] + spermidine [extracellular space] ⇌ H+ [extracellular space] + spermidine [cytosol]. spermidine transport, encoded by A0A1D8PSL9 or A0A1D8PMB1 or A0A1D8PN88 or A0A1D8PNP3 or Q59WB3 or Q5AG77 or A0A1D8PJU0 or Q59WG4 or Q5AL37 or A0A1D8PDP0 or Q59RL1 or A0A1D8PK89 or Q5AMG7 or Q5AIA8 or Q59RL1 or A0A1D8PU34 or A0A1D8PJQ4 or A0A1D8PRK9 or A0A1D8PSH1 or A0A1D8PQG0 or Q5AGW0 or Q59RG0 or G1UB37 or A0A1D8PU34 or A0A1D8PQM7 or A0A1D8PNR5 or Q59UP3 or Q5AKW0 or A0A1D8PJY8 or A0A1D8PFU4 or A0A1D8PDB5 or Q59RL1 or A0A1D8PU37 or A0A1D8PGN2 or A0A1D8PCW2 or A0A1D8PQL0 or Q5A7S4 or A0A1D8PUA5. PMID 17218313, 9920864.
- H+ [cytosol] + spermine [extracellular space] ⇌ H+ [extracellular space] + spermine [cytosol]. spermine transport, encoded by A0A1D8PSL9 or A0A1D8PJQ4 or A0A1D8PRK9 or A0A1D8PSH1 or A0A1D8PQG0 or Q5AGW0 or Q59RG0 or G1UB37 or Q59RG0 or A0A1D8PEG8 or A0A1D8PGN2 or A0A1D8PCW2 or A0A1D8PQL0 or Q5A7S4 or A0A1D8PUA5. PMID 9920864.
- sulphate [extracellular space] → sulphate [cytosol]. sulfate uniport, encoded by unknown gene.
- sulphite [cytosol] → sulphite [extracellular space]. sulfite transport, encoded by A0A1D8PHX8 or Q5A3Z6. PMID 10870099.
- taurine [cytosol] ⇌ taurine [extracellular space]. taurine transport, no gene assigned. PMID 8293962.
- H+ [extracellular space] + uracil [extracellular space] → H+ [cytosol] + uracil [cytosol]. uracil transport, encoded by Q59RL1 or A0A1D8PJM4.
- 2 H+ [extracellular space] + urea [extracellular space] ⇌ 2 H+ [cytosol] + urea [cytosol]. urea transport, encoded by A0A1D8PNR5 or Q59UP3 or Q5AKW0 or A0A1D8PJY8 or A0A1D8PFU4 or A0A1D8PDB5.
- H+ [extracellular space] + uridine [extracellular space] → H+ [cytosol] + uridine [cytosol]. uridine transport, encoded by Q59RL1 or A0A1D8PU37. PMID 10827169.
- H2O [extracellular space] ⇌ H2O [cytosol]. water diffusion, encoded by unknown gene. PMID 9765289.
- 2-isopropylmalate [cytosol] ⇌ 2-isopropylmalate [extracellular space]. 2-isopropylmalate transport, no gene assigned.
- 2-methylbutanol [cytosol] ⇌ 2-methylbutanol [extracellular space]. 2-methyl-1-butanol transport, no gene assigned.
- 2-methylbutanal [cytosol] ⇌ 2-methylbutanal [extracellular space]. 2-methylbutanal transport, no gene assigned.
- isobutyraldehyde [cytosol] ⇌ isobutyraldehyde [extracellular space]. 2-methylpropanal transport, no gene assigned.
- 2-phenylethanol [extracellular space] ⇌ 2-phenylethanol [cytosol]. 2-phenylethanol transport, no gene assigned.
- (S)-3-methyl-2-oxopentanoate [extracellular space] ⇌ (S)-3-methyl-2-oxopentanoate [cytosol]. 3-methyl-oxopentanoate trasport, no gene assigned.
- 3-methylbutanal [cytosol] ⇌ 3-methylbutanal [extracellular space]. 3-methylbutanal transport, no gene assigned. MetaNetX ID curated (PR #220)
- 4-aminobenzoate [cytosol] ⇌ 4-aminobenzoate [extracellular space]. 4-aminobenzoate transport, no gene assigned.
- 7,8-diaminononanoate [extracellular space] ⇌ 7,8-diaminononanoate [cytosol]. 7,8-diaminononanoate transport, no gene assigned.
- acetaldehyde [extracellular space] ⇌ acetaldehyde [cytosol]. acetaldehyde transport, no gene assigned.
- citrate [extracellular space] ⇌ citrate [cytosol]. citrate transport, no gene assigned.
- CO2 [cytosol] ⇌ CO2 [extracellular space]. CO2 transport, no gene assigned.
- D-arabinose [extracellular space] ⇌ D-arabinose [cytosol]. D-arabinose transport, encoded by A0A1D8PG82 or A0A1D8PL74 or A0A1D8PTF7 or A0A1D8PTJ9 or Q5AD47 or Q5A7L9 or A0A1D8PQL0 or A0A1D8PGN2 or Q5A9E8 or A0A1D8PCW2 or Q59WF2 or Q5A7S4 or A0A1D8PU21 or A0A1D8PCL5 or Q5AGW0 or Q5AGW0 or A0A1D8PG81 or Q5AP58 or A0A1D8PSH1 or Q5AP58 or A0A1D8PSH1 or Q5AP58 or A0A1D8PSH1 or Q5AP58 or Q5A6K2 or Q5AP58 or Q5A6K2 or A0A1D8PGN2 or Q59RG0 or A0A1D8PUA5.
- alpha-D-glucosamine 6-phosphate [extracellular space] ⇌ alpha-D-glucosamine 6-phosphate [cytosol]. D-glucosamine 6-phosphate uniport, no gene assigned.
- D-glucitol [extracellular space] ⇌ D-glucitol [cytosol]. D-sorbitol transport, encoded by A0A1D8PQL0 or A0A1D8PU21 or A0A1D8PCL5 or A0A1D8PCL5 or A0A1D8PGN2 or Q5A9E8 or Q59WF2 or Q5A7S4 or Q5AGW0 or A0A1D8PCW2 or Q5AP58 or A0A1D8PSH1 or Q5AP58 or Q5A6K2 or A0A1D8PCW2 or Q59RG0 or A0A1D8PUA5.
- D-xylose [extracellular space] ⇌ D-xylose [cytosol]. D-xylose transport, encoded by A0A1D8PG82 or A0A1D8PL74 or A0A1D8PTF7 or A0A1D8PTJ9 or Q5AD47 or Q5A7L9 or A0A1D8PQL0 or A0A1D8PGN2 or Q5A9E8 or A0A1D8PCW2 or Q59WF2 or Q5A7S4 or A0A1D8PU21 or A0A1D8PCL5 or Q5AGW0 or Q5AGW0 or A0A1D8PG81 or Q5AP58 or A0A1D8PSH1 or Q5AP58 or A0A1D8PSH1 or Q5AP58 or A0A1D8PSH1 or Q5AP58 or Q5A6K2 or Q5AP58 or Q5A6K2 or A0A1D8PGN2 or Q59RG0 or A0A1D8PUA5.
- 2'-deoxyadenosine [extracellular space] → 2'-deoxyadenosine [cytosol]. deoxyadenosine transport, no gene assigned.
- deoxycytidine [extracellular space] → deoxycytidine [cytosol]. deoxycytidine transport, no gene assigned.
- 2'-deoxyguanosine [extracellular space] → 2'-deoxyguanosine [cytosol]. deoxyguanosine transport, no gene assigned.
- 2'-deoxyinosine [extracellular space] → 2'-deoxyinosine [cytosol]. deoxyinosine transport, no gene assigned.
- 2'-deoxyuridine [extracellular space] → 2'-deoxyuridine [cytosol]. deoxyuridine transport, encoded by Q59RL1 or A0A1D8PU37.
- dTTP [extracellular space] ⇌ dTTP [cytosol]. dTTP uniport, no gene assigned.
- ethanol [cytosol] ⇌ ethanol [extracellular space]. ethanol transport, no gene assigned.
- myristate [extracellular space] ⇌ myristate [cytosol]. myristate (n-C14:0) transport, no gene assigned.
- fumarate [extracellular space] ⇌ fumarate [cytosol]. formate transport, no gene assigned.
- glycolaldehyde [extracellular space] ⇌ glycolaldehyde [cytosol]. glycoaldehyde transport, no gene assigned.
- guanosine [extracellular space] → guanosine [cytosol]. guanosine transport, no gene assigned.
- H+ [extracellular space] → H+ [cytosol]. H+ diffusion, no gene assigned.
- palmitate [extracellular space] ⇌ palmitate [cytosol]. hexadecanoate (n-C16:0) transport, encoded by Q59NN4.
- palmitoleate [extracellular space] ⇌ palmitoleate [cytosol]. hexadecenoate (n-C16:1) transport, encoded by Q59NN4.
- hypoxanthine [extracellular space] ⇌ hypoxanthine [cytosol]. hypoxanthine transport, no gene assigned.
- indol-3-ylacetaldehyde [cytosol] ⇌ indol-3-ylacetaldehyde [extracellular space]. indole-3-acetaldehyde transport, no gene assigned.
- inosine [extracellular space] → inosine [cytosol]. inosine transport, no gene assigned.
- isoamylol [cytosol] ⇌ isoamylol [extracellular space]. isoamyl alcohol transport, no gene assigned.
- isobutanol [cytosol] ⇌ isobutanol [extracellular space]. isobutyl alcohol transport, no gene assigned.
- L-arabinitol [extracellular space] ⇌ L-arabinitol [cytosol]. L-arabinitol transport, no gene assigned.
- L-arabinose [extracellular space] ⇌ L-arabinose [cytosol]. L-arabinoase transport, encoded by A0A1D8PG82 or A0A1D8PL74 or A0A1D8PTF7 or A0A1D8PTJ9 or Q5AD47 or Q5A7L9 or A0A1D8PQL0 or A0A1D8PGN2 or Q5A9E8 or A0A1D8PCW2 or Q59WF2 or Q5A7S4 or A0A1D8PU21 or A0A1D8PCL5 or Q5AGW0 or Q5AGW0 or A0A1D8PG81 or Q5AP58 or A0A1D8PSH1 or Q5AP58 or A0A1D8PSH1 or Q5AP58 or A0A1D8PSH1 or Q5AP58 or Q5A6K2 or Q5AP58 or Q5A6K2 or A0A1D8PGN2 or Q59RG0 or A0A1D8PUA5.
- L-homoserine [extracellular space] ⇌ L-homoserine [cytosol]. L-homoserine transport, no gene assigned.
- (S)-malate [extracellular space] ⇌ (S)-malate [cytosol]. L-malate transport, no gene assigned.
- (S)-malate [extracellular space] + 2-oxoglutarate [cytosol] ⇌ (S)-malate [cytosol] + 2-oxoglutarate [extracellular space]. alpha-ketoglutarate/malate transporter, no gene assigned.
- 2-oxoglutarate [extracellular space] ⇌ 2-oxoglutarate [cytosol]. 2-oxoglutarate transport, no gene assigned.
- L-glucitol [extracellular space] ⇌ L-glucitol [cytosol]. L-sorbitol transport, encoded by A0A1D8PQL0 or A0A1D8PU21 or A0A1D8PCL5 or A0A1D8PCL5 or A0A1D8PGN2 or Q5A9E8 or Q59WF2 or Q5A7S4 or Q5AGW0 or A0A1D8PCW2 or Q5AP58 or A0A1D8PSH1 or Q5AP58 or Q5A6K2 or A0A1D8PCW2 or Q59RG0 or A0A1D8PUA5.
- L-sorbose [extracellular space] ⇌ L-sorbose [cytosol]. L-sorbose transport, encoded by A0A1D8PG82 or A0A1D8PL74 or A0A1D8PTF7 or A0A1D8PTJ9 or Q5AD47 or Q5A9E8 or A0A1D8PQL0 or A0A1D8PU21 or A0A1D8PCL5 or Q5A7L9 or Q5AGW0 or Q5A7S4 or Q59WF2 or A0A1D8PGN2 or A0A1D8PCW2 or A0A1D8PG81 or Q5AP58 or A0A1D8PSH1 or Q5AP58 or A0A1D8PSH1 or Q5AP58 or Q5A6K2 or A0A1D8PGN2 or Q59RG0 or A0A1D8PUA5.
- NMN [extracellular space] → NMN [cytosol]. NMN transport, no gene assigned.
- oxygen [extracellular space] ⇌ oxygen [cytosol]. O2 transport, no gene assigned.
- stearate [extracellular space] ⇌ stearate [cytosol]. octadecanoate (n-C18:0) transport, encoded by Q59NN4.
- oxaloacetate [cytosol] ⇌ oxaloacetate [extracellular space]. oxaloacetate transport, no gene assigned.
- glutathione disulfide [extracellular space] → glutathione disulfide [cytosol]. oxidized glutathione uniport, encoded by A0A1D8PS46 or A0A1D8PL16.
- adenosine 3',5'-bismonophosphate [extracellular space] ⇌ adenosine 3',5'-bismonophosphate [cytosol]. PAP uniport, no gene assigned.
- phenylacetaldehyde [cytosol] ⇌ phenylacetaldehyde [extracellular space]. phenylacetaldehyde transport, no gene assigned.
- riboflavin [extracellular space] → riboflavin [cytosol]. riboflavin transport, encoded by A0A1D8PGN2 or A0A1D8PCW2 or Q59RG0 or A0A1D8PQL0 or Q5A7S4 or A0A1D8PUA5.
- D-ribose [extracellular space] → D-ribose [cytosol]. ribose transporter, encoded by A0A1D8PG82 or A0A1D8PL74 or A0A1D8PTF7 or A0A1D8PTJ9 or Q5AD47 or Q5A7L9 or A0A1D8PQL0 or A0A1D8PGN2 or Q5A9E8 or A0A1D8PCW2 or Q59WF2 or Q5A7S4 or A0A1D8PU21 or A0A1D8PCL5 or Q5AGW0 or Q5AGW0 or A0A1D8PG81 or Q5AP58 or A0A1D8PSH1 or Q5AP58 or A0A1D8PSH1 or Q5AP58 or A0A1D8PSH1 or Q5AP58 or Q5A6K2 or Q5AP58 or Q5A6K2 or A0A1D8PGN2 or Q59RG0 or A0A1D8PUA5.